One subsystem of 868 (emmaatlls/git_repository_emma), a genome-scale metabolic model of an organism or community that the file does not name: 30 reactions and 21 genes.
The model file names no subsystems; reactions are grouped by the subsystem or pathway that their identifiers have in BiGG, VMH, KEGG or MetaCyc, so a group may be only a fragment of its pathway.

1. Acetoacetate transport via proton symport
   Acetoacetate [extracellular space] + H+ [extracellular space] → Acetoacetate [cytosol] + H+ [cytosol]
   Genes: NCJNGA_03724

2. Acetaldehyde reversible transport
   Acetaldehyde [extracellular space] ⇌ Acetaldehyde [cytosol]
   Genes: none (spontaneous)

3. N-acetyl-D-mannosamine transport via PTS
   N-Acetyl-D-mannosamine [extracellular space] + Phosphoenolpyruvate [cytosol] → N-Acetyl-D-mannosamine 6-phosphate [cytosol] + Pyruvate [cytosol]
   Genes: NCJNGA_00011 and NCJNGA_00013

4. N-acetylneuraminate proton symport
   N-Acetylneuraminate [extracellular space] + H+ [extracellular space] → N-Acetylneuraminate [cytosol] + H+ [cytosol]
   Genes: NCJNGA_01454

5. Acetate reversible transport via proton symport
   Acetate [extracellular space] + H+ [extracellular space] → Acetate [cytosol] + H+ [cytosol]
   Genes: NCJNGA_03724

6. 2 oxoglutarate reversible transport via symport
   2-Oxoglutarate [extracellular space] + H+ [extracellular space] → 2-Oxoglutarate [cytosol] + H+ [cytosol]
   Genes: NCJNGA_04634

7. Benzoate transport (diffusion)
   Benzoate [extracellular space] ⇌ Benzoate [cytosol]
   Genes: none (spontaneous)

8. CO2 transporter via diffusion
   CO2 [extracellular space] ⇌ CO2 [cytosol]
   Genes: none (spontaneous)

9. Deoxyribose transport via ABC system
   ATP [cytosol] + Deoxyribose [extracellular space] + H2O [cytosol] → ADP [cytosol] + Deoxyribose [cytosol] + H+ [cytosol] + Phosphate [cytosol]
   Genes: NCJNGA_03016 and NCJNGA_04570

10. D lactate transport via proton symport
   H+ [extracellular space] + D-Lactate [extracellular space] → H+ [cytosol] + D-Lactate [cytosol]
   Genes: NCJNGA_03724

11. Iron  II  transport
   Fe2+ [extracellular space] → Fe2+ [cytosol]
   Genes: NCJNGA_00942 or NCJNGA_01856 or NCJNGA_03291 or NCJNGA_03445

12. Formate transport via diffusion
   Formate [cytosol] → Formate [extracellular space]
   Genes: NCJNGA_04428

13. Fructose transport via PEP:Pyr PTS (f6p generating)
   D-Fructose [extracellular space] + Phosphoenolpyruvate [cytosol] → D-Fructose 6-phosphate [cytosol] + Pyruvate [cytosol]
   Genes: NCJNGA_00014 or NCJNGA_00229

14. Guanine transport
   Guanine [extracellular space] ⇌ Guanine [cytosol]
   Genes: NCJNGA_01669

15. H2O transport via diffusion
   H2O [extracellular space] ⇌ H2O [cytosol]
   Genes: none (spontaneous)

16. L lactate reversible transport via proton symport
   H+ [extracellular space] + L-Lactate [extracellular space] → H+ [cytosol] + L-Lactate [cytosol]
   Genes: NCJNGA_02145 or NCJNGA_03724

17. Maltose transport in via proton symport
   H+ [extracellular space] + Maltose [extracellular space] → H+ [cytosol] + Maltose [cytosol]
   Genes: NCJNGA_01454

18. D mannose transport in via proton symport
   H+ [extracellular space] + D-Mannose [extracellular space] → H+ [cytosol] + D-Mannose [cytosol]
   Genes: NCJNGA_01454

19. Sodium proton antiporter  HNA is 11
   H+ [extracellular space] + Sodium [cytosol] → H+ [cytosol] + Sodium [extracellular space]
   Genes: NCJNGA_03273

20. Phosphate reversible transport via symport
   H+ [extracellular space] + Phosphate [extracellular space] → H+ [cytosol] + Phosphate [cytosol]
   Genes: NCJNGA_03959

21. L proline reversible transport via proton symport
   H+ [extracellular space] + L-Proline [extracellular space] → H+ [cytosol] + L-Proline [cytosol]
   Genes: NCJNGA_02837

22. Putrescine/ornithine antiporter
   Ornithine [cytosol] + Putrescine [extracellular space] ⇌ Ornithine [extracellular space] + Putrescine [cytosol]
   Genes: NCJNGA_00528

23. Pyruvate transport in via proton symport
   H+ [extracellular space] + Pyruvate [extracellular space] → H+ [cytosol] + Pyruvate [cytosol]
   Genes: NCJNGA_03724

24. Spermidine transport in via proton antiport
   H+ [extracellular space] + Spermidine [cytosol] → H+ [cytosol] + Spermidine [extracellular space]
   Genes: NCJNGA_03894

25. Succinate transport via proton symport
   H+ [extracellular space] + Succinate [extracellular space] → H+ [cytosol] + Succinate [cytosol]
   Genes: NCJNGA_04634

26. Thymine reversible transport via facilated diffusion
   Thymine [extracellular space] ⇌ Thymine [cytosol]
   Genes: NCJNGA_01669

27. Uracil transport via facilated diffusion
   Uracil [extracellular space] ⇌ Uracil [cytosol]
   Genes: NCJNGA_01669

Boundary reactions, extracellular space, both ways: D Arabinose; Nitric oxide; D-Xylose.

Genes: NCJNGA_03724, NCJNGA_00011, NCJNGA_00013, NCJNGA_01454, NCJNGA_04634, NCJNGA_03016, NCJNGA_04570, NCJNGA_00942, NCJNGA_01856, NCJNGA_03291, NCJNGA_03445, NCJNGA_04428, NCJNGA_00014, NCJNGA_00229, NCJNGA_01669, NCJNGA_02145, NCJNGA_03273, NCJNGA_03959, NCJNGA_02837, NCJNGA_00528, NCJNGA_03894

Subsystem: Transport, extracellular